Pentose phosphate pathway in Pseudoglutamicibacter albus DNF00011
Subsystem of EMBL GEMs Pseudoglutamicibacter albus DNF00011, a genome-scale metabolic model of Pseudoglutamicibacter albus DNF00011. It holds 7 reactions and 5 genes.
The model file names no subsystems; reactions are grouped by the subsystem or pathway that their identifiers have in BiGG, VMH, KEGG or MetaCyc, so a group may be only a fragment of its pathway.

1. G6PDH1, EC 1.1.1.363
   D-Glucose 6-phosphate + NAD+ -> 6-phospho-D-glucono-1,5-lactone + H+ + NADH  (cytosol)

2. 6-phosphogluconolactonase (PGL), EC 3.1.1.31
   6-phospho-D-glucono-1,5-lactone + H2O -> 6-Phospho-D-gluconate + H+  (cytosol)
   Genes: WP_035756393.1

3. Ribose-5-phosphate isomerase (RPI), EC 5.3.1.6
   Alpha-D-Ribose 5-phosphate <-> D-Ribulose 5-phosphate  (cytosol)
   Genes: WP_035755071.1

4. Ribulose 5-phosphate 3-epimerase (RPE), EC 5.1.3.1
   D-Ribulose 5-phosphate <-> D-Xylulose 5-phosphate  (cytosol)
   Genes: WP_035757615.1

5. Transketolase (TKT1), EC 2.2.1.1
   Alpha-D-Ribose 5-phosphate + D-Xylulose 5-phosphate <-> Glyceraldehyde 3-phosphate + Sedoheptulose 7-phosphate  (cytosol)
   Genes: WP_035755638.1

6. Transaldolase (TALA), EC 2.2.1.2
   Glyceraldehyde 3-phosphate + Sedoheptulose 7-phosphate <-> D-Erythrose 4-phosphate + D-Fructose 6-phosphate  (cytosol)
   Genes: WP_035755706.1

7. Transketolase (TKT2), EC 2.2.1.1
   D-Erythrose 4-phosphate + D-Xylulose 5-phosphate <-> D-Fructose 6-phosphate + Glyceraldehyde 3-phosphate  (cytosol)
   Genes: WP_035755638.1

Genes: WP_035756393.1, WP_035757615.1, WP_035755071.1, WP_035755706.1, WP_035755638.1